glyoxylate assimilation in Eggerthella lenta DSM 2243
Subsystem of Generated by homology with MetaCyc database (JunGeng/Microbiota-D3), a genome-scale metabolic model of Eggerthella lenta DSM 2243. It holds 3 reactions and 3 genes.

- 3-hydroxypropanoyl-CoA <-> acryloyl-CoA + H2O in the system. 3-hydroxypropionyl-CoA dehydratase;D-specific acryloyl-CoA hydratase (EC 4.2.1.116), encoded by WP_009609041.1.
- acetyl-CoA + a [BCCP dimer]-N6-carboxybiotinyl-L-lysine -> malonyl-CoA + a [BCCP dimer]-N6-biotinyl-L-lysine in the system. acetyl-CoA carboxyltransferase;acetyl-CoA carboxylase;acetyl-CoA carboxytransferase;acetyl/propionyl-coa carboxylase alpha chain;Biotin carboxylase;acetyl CoA carboxytransferase (EC 2.1.3.15), encoded by WP_009304151.1.
- ATP + hydrogencarbonate + a [BCCP dimer]-N6-biotinyl-L-lysine -> ADP + H+ + phosphate + a [BCCP dimer]-N6-carboxybiotinyl-L-lysine in the system. biotin carboxylase;Biotin carboxylase (EC 6.3.4.14), encoded by WP_015761249.1.

Genes: WP_009304151.1, WP_015761249.1, WP_009609041.1